A KEGG organism pathway
Organism: Saccharolobus solfataricus 98/2 (Prokaryotes > Archaea > Thermoproteota > Saccharolobus)
Projected from a reference pathway through KEGG orthologs, so not all of it need apply to this organism.

Genes
* Ssol_0153: peptide chain release factor 1 [K03265]
* Ssol_1062: translation factor pelota [K06965]

This pathway is mRNA surveillance pathway - Saccharolobus solfataricus 98/2.
KEGG pathway sol03015
Class: Genetic Information Processing > Translation

The mRNA surveillance pathway is a quality control mechanism that detects and degrades abnormal mRNAs. These pathways include nonsense-mediated mRNA decay (NMD), nonstop mRNA decay (NSD), and no-go decay (NGD). NMD is a mechanism that eliminates mRNAs containing premature translation-termination codons (PTCs). In vertebrates, PTCs trigger efficient NMD when located upstream of an exon junction complex (EJC). Upf3, together with Upf1 and Upf2, may signal the presence of the PTC to the 5'end of the transcript, resulting in decapping and rapid exonucleolytic digestion of the mRNA. In the NSD pathway, which targets mRNAs lacking termination codons, the ribosome is believed to translate through the 3' untranslated region and stall at the end of the poly(A) tail. NSD involves an eRF3-like protein, Ski7p, which is hypothesized to bind the empty A site of the ribosome and recruit the exosome to degrade the mRNA from the 3' end. NGD targets mRNAs with stalls in translation elongation for endonucleolytic cleavage in a process involving the Dom34 and Hbs1 proteins.
